# Degradation of aromatic compounds - Haemophilus influenzae PittEE (nontypeable)
KEGG pathway hip01220
Organism: Haemophilus influenzae PittEE (nontypeable) (Prokaryotes > Bacteria > other Gammaproteobacteria > Haemophilus)
Derived from the reference map by orthology, which does not show that the pathway is active here.
Class: Pathway map

[Reactions]
1-Hydroxymethylnaphthalene => 1-Naphthaldehyde. 1-Hydroxymethylnaphthalene + NAD+ <=> 1-Naphthaldehyde + NADH + H+ (R06917, EC 1.1.1.1). Catalysed by S-(hydroxymethyl)glutathione dehydrogenase / alcohol dehydrogenase: CGSHiEE_02335.
(2-Naphthyl)methanol => 2-Naphthaldehyde. (2-Naphthyl)methanol + NAD+ <=> 2-Naphthaldehyde + NADH + H+ (R06927, EC 1.1.1.1). Catalysed by S-(hydroxymethyl)glutathione dehydrogenase / alcohol dehydrogenase: CGSHiEE_02335.
